One subsystem of Paracoccus_seperateNitrification_completeMedia (Riemer1818/cattlelyst_models_2021), a genome-scale metabolic model of Paracoccus denitrificans: 11 reactions and 13 genes.
The model file names no subsystems; reactions are grouped by the subsystem or pathway that their identifiers have in BiGG, VMH, KEGG or MetaCyc, so a group may be only a fragment of its pathway.

reaction | equation | compartment | EC | gene rule | PMID
5-methyltetrahydrofolate:NADP+ oxidoreductase | NADP + 5-Methyltetrahydrofolate ⇌ NADPH + H+ + 5-10-Methylenetetrahydrofolate | cytosol_0 | 1.5.1.20 | fig|266.10.peg.5099 | -
5,10-methylenetetrahydrofolate:NADP+ oxidoreductase | NADP + 5-10-Methylenetetrahydrofolate ⇌ NADPH + 5-10-Methenyltetrahydrofolate | cytosol_0 | 1.5.1.5 | (fig|266.10.peg.3275 or fig|266.10.peg.102 or fig|266.10.peg.4615 or fig|266.10.peg.2264) and (fig|266.10.peg.102 or fig|266.10.peg.3275 or fig|266.10.peg.2264 or fig|266.10.peg.4615) | -
5,10-Methenyltetrahydrofolate 5-hydrolase(decyclizing) | H2O + 5-10-Methenyltetrahydrofolate ⇌ H+ + 10-Formyltetrahydrofolate | cytosol_0 | 3.5.4.9 | fig|266.10.peg.3893 or fig|266.10.peg.3169 or ((fig|266.10.peg.102 or fig|266.10.peg.3275 or fig|266.10.peg.2264 or fig|266.10.peg.4615) and (fig|266.10.peg.2264 or fig|266.10.peg.4615 or fig|266.10.peg.102 or fig|266.10.peg.3275)) | -
Formate:tetrahydrofolate ligase (ADP-forming) | ATP + Formate + Tetrahydrofolate ⇌ ADP + Phosphate + 10-Formyltetrahydrofolate | cytosol_0 | 6.3.4.3 | fig|266.10.peg.3893 or fig|266.10.peg.3169 | -
rxn03005 | 2 H+ + Tetrahydrofolate + N-Formyl-GAR ⇌ H2O + 5-10-Methenyltetrahydrofolate + GAR | cytosol_0 | 2.1.2.2 | fig|266.10.peg.1998 | -
S Aminomethyldihydrolipoylprotein 6S tetrahydrofolate aminomethyltransferase ammonia forming | H2O + 5-10-Methenyltetrahydrofolate ⇌ H+ + 5-Formyltetrahydrofolate | cytosol_0 | 2.1.2.10 | fig|266.10.peg.1998 | -
5-Formyltetrahydrofolate:L-glutamate N-formiminotransferase | L-Glutamate + 5-Formyltetrahydrofolate ⇌ H+ + Tetrahydrofolate + N-Formyl-L-glutamate | cytosol_0 | 2.1.2.5 | fig|266.10.peg.4188 | -
5,6,7,8-Tetrahydrofolate:NADP+ oxidoreductase | NADP + Tetrahydrofolate ⇌ NADPH + H+ + Dihydrofolate | cytosol_0 | 1.5.1.3 | fig|266.10.peg.5090 or fig|266.10.peg.2171 | -
Dihydrofolate:NADP+ oxidoreductase | NADP + Dihydrofolate ⇌ NADPH + H+ + Folate | cytosol_0 | 1.5.1.3 | fig|266.10.peg.5090 or fig|266.10.peg.2171 | -
5-Formyltetrahydrofolate cyclo-ligase (ADP-forming) | ATP + 5-Formyltetrahydrofolate → ADP + Phosphate + 5-10-Methenyltetrahydrofolate | cytosol_0 | 6.3.3.2 | fig|266.10.peg.1855 or fig|266.10.peg.4728 | -
5-methyltetrahydrofolate:NAD+ oxidoreductase | NAD + 5-Methyltetrahydrofolate ⇌ NADH + H+ + 5-10-Methylenetetrahydrofolate | cytosol_0 | 1.5.1.20 | fig|266.10.peg.5099 | -

Genes: fig|266.10.peg.5099, fig|266.10.peg.3275, fig|266.10.peg.102, fig|266.10.peg.4615, fig|266.10.peg.2264, fig|266.10.peg.4188, fig|266.10.peg.3893, fig|266.10.peg.3169, fig|266.10.peg.1855, fig|266.10.peg.4728, fig|266.10.peg.1998, fig|266.10.peg.5090, fig|266.10.peg.2171

Subsystem: One carbon pool by folate